Pathway: Base excision repair - Moraxella sp. DOX410
KEGG pathway mow03410
Organism: Moraxella sp. DOX410 (Prokaryotes > Bacteria > other Gammaproteobacteria > Moraxella)
Derived from the reference map by orthology, which does not show that the pathway is active here.
Only part of this genome's gene assignments is listed here.
Class: Genetic Information Processing > Replication and repair

Base excision repair (BER) is the predominant DNA damage repair pathway for the processing of small base lesions, derived from oxidation and alkylation damages. BER is normally defined as DNA repair initiated by lesion-specific DNA glycosylases and completed by either of the two sub-pathways: short-patch BER where only one nucleotide is replaced and long-patch BER where 2-13 nucleotides are replaced. Each sub-pathway of BER relies on the formation of protein complexes that assemble at the site of the DNA lesion and facilitate repair in a coordinated fashion. This process of complex formation appears to provide an increase in specificity and efficiency to the BER pathway, thereby facilitating the maintenance of genome integrity by preventing the accumulation of highly toxic repair intermediates.

Genes
xthA (RNZ41_06200): exodeoxyribonuclease III [K01142; EC 3.1.11.2]
ligA (RNZ41_03420): DNA ligase (NAD+) [K01972; EC 6.5.1.2]
polA (RNZ41_08885): DNA polymerase I [K02335; EC 2.7.7.7]
mutY (RNZ41_00715): A/G-specific adenine glycosylase [K03575; EC 3.2.2.31]
ung (RNZ41_04095): uracil-DNA glycosylase [K03648; EC 3.2.2.27]
recJ (RNZ41_04045): single-stranded-DNA-specific exonuclease [K07462; EC 3.1.-.-]
mutM (RNZ41_02070): formamidopyrimidine-DNA glycosylase [K10563; EC 3.2.2.23, 4.2.99.18]
nth (RNZ41_07125): endonuclease III [K10773; EC 3.2.2.-, 4.2.99.18]
